NAD Metabolism in Rhizobium selenitireducens ATCC BAA 1503
Subsystem of EMBL GEMs Rhizobium selenitireducens ATCC BAA 1503, a genome-scale metabolic model of Rhizobium selenitireducens ATCC BAA 1503. It holds 6 reactions and 4 genes.
The model file names no subsystems; reactions are grouped by the subsystem or pathway that their identifiers have in BiGG, VMH, KEGG or MetaCyc, so a group may be only a fragment of its pathway.

1. Nicotinate-mononucleotide adenylyltransferase (NADS2), EC 6.3.5.1
   ATP + Deamino-NAD+ + L-Glutamine + H2O => AMP + L-Glutamate + H+ + NAD+ + Diphosphate  (cytosol)
   Genes: WP_028735402.1

2. Nicotinate D-ribonucleotide synthase (ATP) (NICRNS), EC 2.7.1.173
   ATP + Nicotinate D-ribonucleoside => ADP + H+ + Nicotinate D-ribonucleotide  (cytosol)
   Genes: WP_028737144.1

3. 5'-nucleotidase (NT5C), EC 3.1.3.5
   H2O + Nicotinate D-ribonucleotide => Phosphate + Nicotinate D-ribonucleoside  (cytosol)

4. Nicotinamide ribonucleotide phosphohydrolase (NMNHYD), EC 3.1.3.5
   H2O + NMN => Phosphate + N Ribosylnicotinamide C11H15N2O5  (cytosol)
   Genes: WP_028737144.1

5. Purine nucleoside phosphorylase (PNP), EC 2.4.2.1
   Phosphate + N Ribosylnicotinamide C11H15N2O5 <=> H+ + Nicotinamide + Alpha-D-Ribose 1-phosphate  (cytosol)
   Genes: WP_028738423.1

6. NMN synthetase (NMNS), EC 2.4.2.12
   H+ + Nicotinamide + 5-Phospho-alpha-D-ribose 1-diphosphate => NMN + Diphosphate  (cytosol)
   Genes: WP_028737468.1

Genes: WP_028735402.1, WP_028737144.1, WP_028737468.1, WP_028738423.1